One subsystem of Gut microbiome atlas model msp_0714c, a genome-scale metabolic model of Selenomonas bovis (metagenomic species pangenome msp_0714c): 8 reactions.
The model file names no subsystems; reactions are grouped by the subsystem or pathway that their identifiers have in BiGG, VMH, KEGG or MetaCyc, so a group may be only a fragment of its pathway.

1. 1-(5-Phospho-D-ribosyl)-ATP:pyrophosphate phosphoribosyl-transferase, EC 2.4.2.17
   ATP + PRPP => PPi + Phosphoribosyl-ATP  (cytosol)

2. Phosphoribosyl-ATP pyrophosphohydrolase, EC 3.6.1.31
   H2O + Phosphoribosyl-ATP => PPi + Phosphoribosyl-AMP  (cytosol)

3. 1-(5-phospho-D-ribosyl)-AMP 1,6-hydrolase, EC 3.5.4.19
   H2O + Phosphoribosyl-AMP <=> phosphoribosylformiminoaicar-phosphate  (cytosol)

4. N-(5'-Phospho-D-ribosylformimino)-5-amino-1-, EC 5.3.1.16
   phosphoribosylformiminoaicar-phosphate <=> phosphoribulosylformimino-AICAR-phosphate  (cytosol)

5. Imidazole-glycerol-3-phosphate synthase, EC 2.4.2.-, 4.1.3.-, 4.3.2.10
   L-Glutamine + phosphoribulosylformimino-AICAR-phosphate => L-Glutamate + H+ + D-erythro-imidazol-glycerol-phosphate + AICAR  (cytosol)

6. 5-Amino-2-oxopentanoate:2-oxoglutarate aminotransferase, EC 2.6.1.9
   2-Oxoglutarate + L-histidinol-phosphate <=> L-Glutamate + imidazole acetol-phosphate  (cytosol)

7. D-erythro-1-(Imidazol-4-yl)glycerol 3-phosphate hydro-lyase, EC 4.2.1.19
   D-erythro-imidazol-glycerol-phosphate => H2O + imidazole acetol-phosphate  (cytosol)

8. L-Histidinol-phosphate phosphohydrolase, EC 3.1.3.15
   H2O + L-histidinol-phosphate => Phosphate + H+ + L-Histidinol  (cytosol)

Subsystem: Histidine metabolism